Caprolactam degradation - Bacillus sp. OxB-1
KEGG pathway baco00930
Organism: Bacillus sp. OxB-1 (Prokaryotes > Bacteria > Bacilli > Bacillus)
Derived from the reference map by orthology, which does not show that the pathway is active here.
Class: Metabolism > Xenobiotics biodegradation and metabolism

Reactions:
Adipyl-CoA => 5-Carboxy-2-pentenoyl-CoA. Adipyl-CoA + FAD <=> 5-Carboxy-2-pentenoyl-CoA + FADH2 (R06943, EC 1.3.99.-). Catalysed by acyl-CoA dehydrogenase: OXB_1166.
5-Carboxy-2-pentenoyl-CoA => (3S)-3-Hydroxyadipyl-CoA. 5-Carboxy-2-pentenoyl-CoA + H2O <=> (3S)-3-Hydroxyadipyl-CoA (R06942, EC 4.2.1.17). Catalysed by enoyl-CoA hydratase: OXB_1198.
